A KEGG organism pathway
Organism: Desulfuromonas sp. AOP6 (Prokaryotes > Bacteria > Thermodesulfobacteriota > Desulfuromonas)
Projected from a reference pathway through KEGG orthologs, so not all of it need apply to this organism.

[Interactions and regulation (reference wiring, genes placed by orthology)]
* AOP6_2635 [cpxR] induces expression of AOP6_1248 [amiABC], AOP6_1653 [ldtA_B_C_E], degP and ppiA.
* acrA_2/AOP6_2935 [acrA]/AOP6_2954 [acrA] binds acrB/AOP6_2934 [acrB]/AOP6_2953 [acrB].
* The complex of acrA_2/AOP6_2935 [acrA]/AOP6_2954 [acrA] + acrB/AOP6_2934 [acrB]/AOP6_2953 [acrB] binds AOP6_1973 [tolC]/AOP6_2936 [tolC].
* lpxA-1 activates KDO2-lipid A.

[Genes]
* AOP6_2635: DNA-binding response regulator [K07662]
* AOP6_1248: hypothetical protein [K01448; EC 3.5.1.28]
* AOP6_1653: hypothetical protein [K19236]
* degP (AOP6_0277): peptidase [K04771; EC 3.4.21.107]
* ppiA (AOP6_0008): peptidyl-prolyl cis-trans isomerase A [K03767; EC 5.2.1.8]
* AOP6_2935: RND transporter [K03585]
* AOP6_2954: secretion protein HlyD [K03585]
* acrA_2 (AOP6_2963): MexX family efflux pump subunit [K03585]
* AOP6_2934: acriflavine resistance protein B [K18138]
* AOP6_2953: hypothetical protein [K18138]
* acrB (AOP6_2962): multidrug efflux RND transporter permease subunit [K18138]
* AOP6_1973: RND transporter [K12340]
* AOP6_2936: RND transporter [K12340]
* lpxA-1 (AOP6_1908): acyl-[acyl-carrier-protein]--UDP-N-acetylglucosamine O-acyltransferase [K00677; EC 2.3.1.129]

Name of this pathway: Cationic antimicrobial peptide (CAMP) resistance - Desulfuromonas sp. AOP6
KEGG pathway dep01503
Class: Human Diseases > Drug resistance: antimicrobial
